Stanieria-Cyanosphaera (paromita98/RECONSTRUCTION-OF-GENOME-SCALE-METABOLIC-MODEL): S-methyl-5-thio-alpha-D-ribose 1-phosphate degradation I
Organism: Stanieria cyanosphaera
6 reactions and 3 genes.

- methylthioribose-1-phosphate ⇌ methylthioribulose-1-phosphate in the cytosol. 5-Methylthio-5-deoxy-D-ribose-1-phosphate ketol-isomerase (EC 5.3.1.23), encoded by NC_019748_1_4388548_4389570.
- methylthioribulose-1-phosphate → H2O + 2,3-diketo5-methylthio-1-phosphopentane in the cytosol. S-Methyl-5-thio-D-ribulose-1-phosphate hydro-lyase (EC 4.2.1.109), no gene assigned.
- 2-Hydroxy-3-keto-5-methylthiopentenyl-1-phosphate → 2,3-diketo5-methylthio-1-phosphopentane in the cytosol. 2,3-diketo-5-methylthiopentyl-1-phosphate keto---enol-isomerase (EC 5.3.2.5), encoded by NC_019748_1_1406607_1407563.
- H2O + 2-Hydroxy-3-keto-5-methylthiopentenyl-1-phosphate → Phosphate + 1,2-dihydroxy-3-keto-5-methylthiopentene in the cytosol. 2-hydroxy-5-(methylthio)-3-oxopent-1-enyl phosphate phosphohydrolase (EC 3.1.3.87), encoded by NC_019748_1_4024415_4025035.
- O2 + 1,2-dihydroxy-3-keto-5-methylthiopentene → 2 H+ + Formate + 4-methylthio 2-oxobutyrate in the cytosol. 1,2-dihydroxy-5-(methylthio)pent-1-en-3-one:oxygen oxidoreductase (formate-forming) (EC 1.13.11.54), no gene assigned.
- 5-Deoxyribose-1-phosphate ⇌ 5-deoxy-D-ribulose-1-phosphate-c0 in the cytosol. S-methyl-5-thioribose-1-phosphate isomerase (EC 5.3.1.23), encoded by NC_019748_1_4388548_4389570.